# Cardiolipin Biosynthesis CL(i-13:0/17:0/24:0/25:0) (SMP0302942)

Organism: Mus musculus
Category: Metabolite Pathway / Metabolic

## Description
Cardiolipin (CL) is an important component of the inner mitochondrial membrane where it constitutes about 20% of the total lipid composition. It is essential for the optimal function of numerous enzymes that are involved in mitochondrial energy metabolism (Wikipedia). Cardiolipin biosynthesis occurs mainly in the mitochondria, but there also exists an alternative synthesis route for CDP-diacylglycerol that takes place in the endoplasmic reticulum. This second route may supplement this pathway. All membrane-localized enzymes are coloured dark green in the image. First, dihydroxyacetone phosphate (or glycerone phosphate) from glycolysis is used by the cytosolic enzyme glycerol-3-phosphate dehydrogenase [NAD(+)] to synthesize sn-glycerol 3-phosphate. Second, the mitochondrial outer membrane enzyme glycerol-3-phosphate acyltransferase esterifies an acyl-group to the sn-1 position of sn-glycerol 3-phosphate to form 1-acyl-sn-glycerol 3-phosphate (lysophosphatidic acid or LPA). Third, the enzyme 1-acyl-sn-glycerol-3-phosphate acyltransferase converts LPA into phosphatidic acid (PA or 1,2-diacyl-sn-glycerol 3-phosphate) by esterifying an acyl-group to the sn-2 position of the glycerol backbone. PA is then transferred to the inner mitochondrial membrane to continue cardiolipin synthesis. Fourth, magnesium-dependent phosphatidate cytidylyltransferase catalyzes the conversion of PA into CDP-diacylglycerol. Fifth, CDP-diacylglycerol--glycerol-3-phosphate 3-phosphatidyltransferase synthesizes phosphatidylglycerophosphate (PGP). Sixth, phosphatidylglycerophosphatase and protein-tyrosine phosphatase dephosphorylates PGP to form phosphatidylglycerol (PG). Last, cardiolipin synthase catalyzes the synthesis of cardiolipin by transferring a phosphatidyl group from a second CDP-diacylglycerol to PG. It requires a divalent metal cation cofactor.

## References
PMID 3027100, PMID 3755721, PMID 3015943, PMID 1721057, PMID 16682971, PMID 16141072